One subsystem of AGORA2 Enterococcus faecalis B4674, a genome-scale metabolic model of Enterococcus faecalis B4674, version 2.01: 9 reactions and 10 genes.

1. tRNA uracil 4-sulfurtransferase
   Adenylyl-[ThiS protein] + S-sulfanylcysteine-[IscS protein] + Nicotinamide adenine dinucleotide phosphate - reduced <=> AMP + HS-[IscS protein] + Nicotinamide adenine dinucleotide phosphate + Thiocarboxy-[ThiS protein]  (cytosol)
   Genes: 1157410.3.2462_15.peg

2. thiazole phosphate synthesis
   ATP + L-cysteine + 1-deoxy-D-xylulose 5-phosphate + L-tyrosine => 4-Hydroxy-benzyl alcohol + 4-Methyl-5-(2-phosphoethyl)-thiazole + L-alanine + AMP + Carbon dioxide + Water + proton + Diphosphate  (cytosol)
   Genes: (SQQ_RS13465 or SQQ_RS15435) and unknown genes

3. thiamine-phosphate diphosphorylase, EC 2.5.1.3
   2-Methyl-4-amino-5-hydroxymethylpyrimidine diphosphate + 4-Methyl-5-(2-phosphoethyl)-thiazole + proton => Diphosphate + Thiamin monophosphate  (cytosol)
   Genes: SQQ_RS16395

4. Thiamine-phosphate diphosphorylase
   2-Methyl-4-amino-5-hydroxymethylpyrimidine diphosphate + 4-Methyl-5-[2-(phosphonooxy)ethyl]-1,3-thiazole-2-carboxylate + 2 proton <=> Carbon dioxide + Diphosphate + Thiamin monophosphate  (cytosol)
   Genes: 1157410.3.2312_5.peg

5. Thiamin Pyrophosphokinase (Ec 2.7.6.2)
   ATP + Thiamin => AMP + proton + Thiamine diphosphate  (cytosol)
   Genes: SQQ_RS18360

6. thiaminase, EC 3.5.99.2
   Water + Thiamin => 4-Amino-5-hydroxymethyl-2-methylpyrimidine + 4-Methyl-5-(2-hydroxyethyl)-thiazole + proton  (cytosol)
   Genes: SQQ_RS16350

7. hydroxymethylpyrimidine kinase (ATP), EC 2.7.1.49
   4-Amino-5-hydroxymethyl-2-methylpyrimidine + ATP => 4-Amino-2-methyl-5-phosphomethylpyrimidine + ADP + proton  (cytosol)
   Genes: SQQ_RS16390

8. phosphomethylpyrimidine kinase, EC 2.7.4.7
   4-Amino-2-methyl-5-phosphomethylpyrimidine + ATP => 2-Methyl-4-amino-5-hydroxymethylpyrimidine diphosphate + ADP  (cytosol)
   Genes: 1157410.3.2311_18.peg

9. hydroxyethylthiazole kinase, EC 2.7.1.50
   4-Methyl-5-(2-hydroxyethyl)-thiazole + ATP => 4-Methyl-5-(2-phosphoethyl)-thiazole + ADP + proton  (cytosol)
   Genes: SQQ_RS16400

Subsystem: Thiamine metabolism